Cell wall biosynthesis in Escherichia coli UTI89 (UPEC)
Subsystem of AGORA 1.03 Escherichia coli UTI89 (UPEC), a genome-scale metabolic model of Escherichia coli UTI89 (UPEC). It holds 35 reactions and 22 genes.

1. Ethanolamine ammonia-lyase (ETHAAL), EC 4.3.1.7
   Ethanolamine → acetaldehyde + Ammonium  (cytosol)
   Genes: 364106.8.peg.2778 and 364106.8.peg.2779

2. glucosamine-1-phosphate N-acetyltransferase (G1PACT), EC 2.3.1.157, 2.3.1.4
   Acetyl-CoA + D-Glucosamine 1-phosphate → N-Acetyl-D-glucosamine 1-phosphate + CoA + H+  (cytosol)
   Genes: 364106.8.peg.4191

3. glutamine synthetase (uaaAgld) (GLNSP1), EC 6.3.1.2
   ATP + Ammonium + Undecaprenyl-diphospho-N-acetylmuramoyl-(N-acetylglucosamine)-L-alanyl-D-glutamyl-L-lysyl-D-alanyl-D-alanine → ADP + H+ + phosphate + Undecaprenyl-diphospho-N-acetylmuramoyl-(N-acetylglucosamine)-L-alanyl-D-glutaminyl-L-lysyl-D-alanyl-D-alanine  (cytosol)
   Genes: 364106.8.peg.4343

4. 3-hydroxybutyryl-CoA dehydrogenase (HBCD)
   3-hydroxyadipyl-CoA + NAD+ → 2 H+ + NADH + 3-Oxoadipyl-CoA  (cytosol)

5. Hexadecanoyl(palmitoyl)-glycerol-3-phosphate O-acyltransferase (HDG3PACT)
   Glycerol 3-phosphate + fa6coa,Iso-C16:0 CoA Isohexadecanoyl-CoA ⇌ 1-hexadecanoyl-sn-glycerol 3-phosphate + CoA  (cytosol)
   Genes: (364106.8.peg.1292 and 364106.8.peg.3462) or 364106.8.peg.4489

6. phosphoglucosamine mutase (PGAMT), EC 5.4.2.10
   D-Glucosamine 1-phosphate ⇌ D-Glucosamine 6-phosphate  (cytosol)
   Genes: 364106.8.peg.3568

7. Stearoyl-glycerol-3-phosphate O-acyltransferase (SGAT)
   Glycerol 3-phosphate + Stearoyl-CoA (n-C18:0CoA) → 1-octadecanoyl-sn-glycerol 3-phosphate + CoA  (cytosol)
   Genes: (364106.8.peg.1292 and 364106.8.peg.3462) or 364106.8.peg.4489

8. Tetradecanoyl-CoA(myristoyl)-glycerol-3-phosphate O-acyltransferase (TDG3PACT)
   Glycerol 3-phosphate + Tetradecanoyl-CoA (n-C14:0CoA) ⇌ 1-tetradecanoyl-sn-glycerol 3-phosphate + CoA  (cytosol)
   Genes: (364106.8.peg.1292 and 364106.8.peg.3462) or 364106.8.peg.4489

9. dTDP-4-amino-4,6-dideoxy-D-glucose acetyltransferase (TDPADGAT), EC 2.3.1.210
   Acetyl-CoA + dTDP-4-amino-4,6-dideoxy-D-galactose → CoA + dTDP-4-acetamido-4,6-dideoxy-D-galactose + H+  (cytosol)
   Genes: 364106.8.peg.4241

10. DTDP-4-Dehydrorhamnose 3, 5-Epimerase (TDPDRE), EC 5.1.3.13
   dTDP-4-dehydro-6-deoxy-alpha-D-glucose(2-) → dTDP-4-dehydro-6-deoxy-L-mannose(2-)  (cytosol)
   Genes: 364106.8.peg.2337

11. myristoyl-lipoteichoic acid synthesis (n=24), linked, N-acetylglucosamine substituted (TECA5S140)
   Myristoyllipoteichoic acid (n=24), linked, unsubstituted + 24 UDP-N-acetyl-alpha-D-glucosamine(2-) ⇌ 24 H+ + Myristoyllipoteichoic acid (n=24), linked, N-acetyl-D-glucosamine + 24 UDP  (cytosol)
   Genes: 364106.8.peg.4235

12. palmitoyl-lipoteichoic acid synthesis (n=24), linked, N-acetylglucosamine substituted (TECA5S160)
   Palmitoyllipoteichoic acid (n=24), linked, unsubstituted + 24 UDP-N-acetyl-alpha-D-glucosamine(2-) ⇌ 24 H+ + Palmitoyllipoteichoic acid (n=24), linked, N-acetyl-D-glucosamine + 24 UDP  (cytosol)
   Genes: 364106.8.peg.4235

13. stearoyl-lipoteichoic acid synthesis (n=24), linked, N-acetylglucosamine substituted (TECA5S180)
   Stearoyllipoteichoic acid (n=24), linked, unsubstituted + 24 UDP-N-acetyl-alpha-D-glucosamine(2-) ⇌ 24 H+ + Stearoyllipoteichoic acid (n=24), linked, N-acetyl-D-glucosamine + 24 UDP  (cytosol)
   Genes: 364106.8.peg.4235

14. anteisopentadecanoyl-lipoteichoic acid synthesis (n=24), linked, N-acetylglucosamine substituted (TECA5SAI15)
   Anteisopentadecanoyllipoteichoic acid (n=24), linked, unsubstituted + 24 UDP-N-acetyl-alpha-D-glucosamine(2-) ⇌ Anteisopentadecanoyllipoteichoic acid (n=24), linked, N-acetyl-D-glucosamine + 24 H+ + 24 UDP  (cytosol)
   Genes: 364106.8.peg.4235

15. anteisoheptadecanoyl-lipoteichoic acid synthesis (n=24), linked, N-acetylglucosamine substituted (TECA5SAI17)
   Anteisoheptadecanoyllipoteichoic acid (n=24), linked, unsubstituted + 24 UDP-N-acetyl-alpha-D-glucosamine(2-) ⇌ Anteisoheptadecanoyllipoteichoic acid (n=24), linked, N-acetyl-D-glucosamine + 24 H+ + 24 UDP  (cytosol)
   Genes: 364106.8.peg.4235

16. isotetradecanoyl-lipoteichoic acid synthesis (n=24), linked, N-acetylglucosamine substituted (TECA5SI14)
   Isotetradecanoyllipoteichoic acid (n=24), linked, unsubstituted + 24 UDP-N-acetyl-alpha-D-glucosamine(2-) ⇌ 24 H+ + Isotetradecanoyllipoteichoic acid (n=24), linked, N-acetyl-D-glucosamine + 24 UDP  (cytosol)
   Genes: 364106.8.peg.4235

17. isopentadecanoyl-lipoteichoic acid synthesis (n=24), linked, N-acetylglucosamine substituted (TECA5SI15)
   Isopentadecanoyllipoteichoic acid (n=24), linked, unsubstituted + 24 UDP-N-acetyl-alpha-D-glucosamine(2-) ⇌ 24 H+ + Isopentadecanoyllipoteichoic acid (n=24), linked, N-acetyl-D-glucosamine + 24 UDP  (cytosol)
   Genes: 364106.8.peg.4235

18. isohexadecanoyl-lipoteichoic acid synthesis (n=24), linked, N-acetylglucosamine substituted (TECA5SI16)
   Isohexadecanoyllipoteichoic acid (n=24), linked, unsubstituted + 24 UDP-N-acetyl-alpha-D-glucosamine(2-) ⇌ 24 H+ + Isohexadecanoyllipoteichoic acid (n=24), linked, N-acetyl-D-glucosamine + 24 UDP  (cytosol)
   Genes: 364106.8.peg.4235

19. isoheptadecanoyl-lipoteichoic acid synthesis (n=24), linked, N-acetylglucosamine substituted (TECA5SI17)
   Isoheptadecanoyllipoteichoic acid (n=24), linked, unsubstituted + 24 UDP-N-acetyl-alpha-D-glucosamine(2-) ⇌ 24 H+ + Isoheptadecanoyllipoteichoic acid (n=24), linked, N-acetyl-D-glucosamine + 24 UDP  (cytosol)
   Genes: 364106.8.peg.4235

20. UDP-N-acetylenolpyruvoylglucosamine reductase (UAPGR), EC 1.3.1.98
   H+ + NADPH + UDP-N-acetyl-3-O-(1-carboxyvinyl)-D-glucosamine → NADP+ + UDP-N-acetylmuramate  (cytosol)
   Genes: 364106.8.peg.3731

21. UDP-N-acetylmuramoyl-L-alanine synthetase (UAMAS), EC 6.3.2.8
   L-alanine + ATP + UDP-N-acetylmuramate → ADP + H+ + phosphate + UDP-N-acetylmuramoyl-L-alanine  (cytosol)
   Genes: 364106.8.peg.230

22. UDP-N-acetylmuramoyl-L-alanyl-D-glutamate synthetase (UAMAGS), EC 6.3.2.9
   ATP + D-Glutamate + UDP-N-acetylmuramoyl-L-alanine → ADP + H+ + phosphate + UDP-N-acetylmuramoyl-L-alanyl-D-glutamate  (cytosol)
   Genes: 364106.8.peg.227

23. UDP-N-acetylmuramoyl-L-alanyl-D-glutamyl-meso-2,6-diaminopimelate synthetase (UAAGDS), EC 6.3.2.13
   meso-2,6-Diaminoheptanedioate + ATP + UDP-N-acetylmuramoyl-L-alanyl-D-glutamate → ADP + H+ + phosphate + UDP-N-acetylmuramoyl-L-alanyl-D-gamma-glutamyl-meso-2,6-diaminopimelate  (cytosol)
   Genes: 364106.8.peg.224

24. UDP-N-acetylmuramoyl-L-alanyl-D-glutamyl-meso-2,6-diaminopimeloyl-D-alanyl-D-alanine synthetase (UGMDDS), EC 6.3.2.10
   D-Alanyl-D-alanine + ATP + UDP-N-acetylmuramoyl-L-alanyl-D-gamma-glutamyl-meso-2,6-diaminopimelate → ADP + H+ + phosphate + UDP-N-acetylmuramoyl-L-alanyl-D-glutamyl-meso-2,6-diaminopimeloyl-D-alanyl-D-alanine  (cytosol)
   Genes: 364106.8.peg.225

25. phospho-N-acetylmuramoyl-pentapeptide-transferase (meso-2,6-diaminopimelate) (PAPPT3), EC 2.7.8.13
   Undecaprenyl phosphate + UDP-N-acetylmuramoyl-L-alanyl-D-glutamyl-meso-2,6-diaminopimeloyl-D-alanyl-D-alanine → Undecaprenyl-diphospho-N-acetylmuramoyl-L-alanyl-D-glutamyl-meso-2,6-diaminopimeloyl-D-alanyl-D-alanine + UMP  (cytosol)
   Genes: 364106.8.peg.226

26. UDP-N-acetylglucosamine-N-acetylmuramyl-(pentapeptide)pyrophosphoryl-undecaprenol N-acetylglucosamine transferase (UAGPT3), EC 2.4.1.227
   UDP-N-acetyl-alpha-D-glucosamine(2-) + Undecaprenyl-diphospho-N-acetylmuramoyl-L-alanyl-D-glutamyl-meso-2,6-diaminopimeloyl-D-alanyl-D-alanine → H+ + Undecaprenyl-diphospho-N-acetylmuramoyl-(N-acetylglucosamine)-L-ala-D-glu-meso-2,6-diaminopimeloyl-D-ala-D-ala + UDP  (cytosol)
   Genes: 364106.8.peg.229

27. glutamine synthetase (uaagmda) (GLNSP3), EC 6.3.1.2
   ATP + Ammonium + Undecaprenyl-diphospho-N-acetylmuramoyl-(N-acetylglucosamine)-L-ala-D-glu-meso-2,6-diaminopimeloyl-D-ala-D-ala → ADP + H+ + phosphate + Undecaprenyl-diphospho-N-acetylmuramoyl-(N-acetylglucosamine)-L-alanyl-D-glutaminyl-meso-2,6-diaminopimeloyl-D-alanyl-D-alanine  (cytosol)
   Genes: 364106.8.peg.4343

28. Peptidoglycan subunit synthesis (PEPGLY)
   Peptidoglycan polymer (n-1 subunits) + H+ + Undecaprenyl-diphospho-N-acetylmuramoyl-(N-acetylglucosamine)-L-ala-D-glu-meso-2,6-diaminopimeloyl-D-ala-D-ala → Peptidoglycan polymer (n subunits) + CO2 + Undecaprenyl diphosphate  (cytosol)
   Genes: 364106.8.peg.291 or 364106.8.peg.3812

29. undecaprenyl-diphosphatase (UDCPDP)
   H2O + Undecaprenyl diphosphate → H+ + phosphate + Undecaprenyl phosphate  (cytosol)
   Genes: 364106.8.peg.3460

30. UDP-N-acetylglucosamine:undecaprenylphosphate N-acetylglucosamine -1-phosphate transferase (ACGAMT)
   UDP-N-acetyl-alpha-D-glucosamine(2-) + Undecaprenyl phosphate → UMP + Undecaprenyl diphospho N-acetyl-glucosamine  (cytosol)
   Genes: 364106.8.peg.4235

31. phospho-N-acetylmuramoyl-pentapeptide-transferase (gamma-glutamate) (PAPPT2), EC 2.7.8.13
   UDP-N-acetylmuramoyl-L-alanyl-gamma-D-glutamyl-L-lysyl-D-alanyl-D-alanine + Undecaprenyl phosphate → Undecaprenyl-diphospho-N-acetylmuramoyl-L-alanyl-gamma-D-glutamyl-L-lysyl-D-alanyl-D-alanine + UMP  (cytosol)
   Genes: 364106.8.peg.226

32. UDP-N-acetylglucosamine-N-acetylmuramyl-(pentapeptide)pyrophosphoryl-undecaprenol N-acetylglucosamine transferase (UAGPT2), EC 2.4.1.227
   Undecaprenyl-diphospho-N-acetylmuramoyl-L-alanyl-gamma-D-glutamyl-L-lysyl-D-alanyl-D-alanine + UDP-N-acetyl-alpha-D-glucosamine(2-) → H+ + Undecaprenyl-diphospho-N-acetylmuramoyl-(N-acetylglucosamine)-L-alanyl-gamma-D-glutamyl-L-lysyl-D-alanyl-D-alanine + UDP  (cytosol)
   Genes: 364106.8.peg.229

33. glutamine synthetase (uaaGgla) (GLNSP2), EC 6.3.1.2, 6.3.5.-
   ATP + Ammonium + Undecaprenyl-diphospho-N-acetylmuramoyl-(N-acetylglucosamine)-L-alanyl-gamma-D-glutamyl-L-lysyl-D-alanyl-D-alanine → ADP + H+ + phosphate + Undecaprenyl-diphospho-N-acetylmuramoyl-(N-acetylglucosamine)-L-alanyl-D-isoglutaminyl-L-lysyl-D-alanyl-D-alanine  (cytosol)
   Genes: 364106.8.peg.4343

34. Undecaprenyl diphosphate synthase (UDCPDPS), EC 2.5.1, 2.5.1.31, 2.5.1.
   Farnesyl diphosphate + 8 Isopentenyl diphosphate → 8 Diphosphate + Undecaprenyl diphosphate  (cytosol)

35. URFGTT, EC 2.1.1.163, 2.1.1.201
   2-Octaprenyl-6-methoxy-1,4-benzoquinone + S-Adenosyl-L-methionine → 2-Octaprenyl-3-methyl-6-methoxy-1,4-benzoquinone + S-Adenosyl-L-homocysteine + H+  (cytosol)
   Genes: 364106.8.peg.4310